Cardiolipin Biosynthesis CL(14:0/18:2(9Z,12Z)/20:2(11Z,14Z)/22:6(4Z,7Z,10Z,13Z,16Z,19Z)) (SMP0201198, PW202891)

Organism: Homo sapiens
Category: Metabolic

Description
Cardiolipin (CL) is an important component of the inner mitochondrial membrane where it constitutes about 20% of the total lipid composition. It is essential for the optimal function of numerous enzymes that are involved in mitochondrial energy metabolism (Wikipedia). Cardiolipin biosynthesis occurs mainly in the mitochondria, but there also exists an alternative synthesis route for CDP-diacylglycerol that takes place in the endoplasmic reticulum. This second route may supplement this pathway. All membrane-localized enzymes are coloured dark green in the image. First, dihydroxyacetone phosphate (or glycerone phosphate) from glycolysis is used by the cytosolic enzyme glycerol-3-phosphate dehydrogenase [NAD(+)] to synthesize sn-glycerol 3-phosphate. Second, the mitochondrial outer membrane enzyme glycerol-3-phosphate acyltransferase esterifies an acyl-group to the sn-1 position of sn-glycerol 3-phosphate to form 1-acyl-sn-glycerol 3-phosphate (lysophosphatidic acid or LPA). Third, the enzyme 1-acyl-sn-glycerol-3-phosphate acyltransferase converts LPA into phosphatidic acid (PA or 1,2-diacyl-sn-glycerol 3-phosphate) by esterifying an acyl-group to the sn-2 position of the glycerol backbone. PA is then transferred to the inner mitochondrial membrane to continue cardiolipin synthesis. Fourth, magnesium-dependent phosphatidate cytidylyltransferase catalyzes the conversion of PA into CDP-diacylglycerol. Fifth, CDP-diacylglycerol--glycerol-3-phosphate 3-phosphatidyltransferase synthesizes phosphatidylglycerophosphate (PGP). Sixth, phosphatidylglycerophosphatase and protein-tyrosine phosphatase dephosphorylates PGP to form phosphatidylglycerol (PG). Last, cardiolipin synthase catalyzes the synthesis of cardiolipin by transferring a phosphatidyl group from a second CDP-diacylglycerol to PG. It requires a divalent metal cation cofactor.

Reactions among these elements
1. Dihydroxyacetone phosphate + NADH => Glycerol 3-phosphate + NAD; catalyst: Glycerol-3-phosphate dehydrogenase [NAD(+)], cytoplasmic (GPD1)
2. CDP-DG(14:0/18:2(9Z,12Z)) + Glycerol 3-phosphate => PGP(14:0/18:2(9Z,12Z)) + Cytidine monophosphate; catalyst: CDP-diacylglycerol--glycerol-3-phosphate 3-phosphatidyltransferase, mitochondrial
3. Tetradecanoyl-CoA  + Glycerol 3-phosphate => Coenzyme A + LysoPA(14:0/0:0); catalyst: Glycerol-3-phosphate acyltransferase (GPAM), glycerol-3-phosphate acyltransferase
4. LysoPA(14:0/0:0) + Linoleoyl-CoA => Coenzyme A + PA(14:0/18:2(9Z,12Z)); catalyst: 1-Acyl-sn-glycerol-3-phosphate acyltransferase epsilon

Proteins
Glycerol-3-phosphate dehydrogenase [NAD(+)], cytoplasmic (GPD1, P21695); 1-Acyl-sn-glycerol-3-phosphate acyltransferase epsilon (AGPAT5, Q9NUQ2); Phosphatidate cytidylyltransferase 2 (CDS2, O95674); CDP-diacylglycerol--glycerol-3-phosphate 3-phosphatidyltransferase, mitochondrial (PGS1, Q32NB8); Phosphatidylglycerophosphatase and protein-tyrosine phosphatase 1 (PTPMT1, Q8WUK0); Cardiolipin synthase (CRLS1, Q9UJA2); Glycerol-3-phosphate acyltransferase

Genes in the diagram
GPAM

Metabolites
CDP-DG(14:0/18:2(9Z,12Z)); Coenzyme A; Cytidine monophosphate; Cytidine triphosphate; Dihydroxyacetone phosphate; Glycerol 3-phosphate; Hydrogen Ion; Linoleoyl-CoA; LysoPA(14:0/0:0); NAD; NADH; PA(14:0/18:2(9Z,12Z)); PG(16:0/16:0); PGP(14:0/18:2(9Z,12Z)); Phosphate; Pyrophosphate; Tetradecanoyl-CoA ; Water

References
PMID 16678169, PMID 21173190, PMID 22409430, PMID 16460752, PMID 24549054, PMID 7772607, PMID 14702039, PMID 17974005